One subsystem of KBase model GCF_001618885.1, a genome-scale metabolic model of Staphylococcus condimenti: 9 reactions and 5 genes.
The model file names no subsystems; reactions are grouped by the subsystem or pathway that their identifiers have in BiGG, VMH, KEGG or MetaCyc, so a group may be only a fragment of its pathway.

reaction | equation | compartment | EC | gene rule | PMID
D-ribulose 5-phosphate formate-lyase (L-3,4-dihydroxybutan-2-one 4-phosphate-forming) | D-Ribulose5-phosphate -> Formate + H+ + 3-4-dihydroxy-2-butanone4-phosphate | cytosol | 4.1.99.12 | A4G25_RS00665 | -
5-amino-6-(D-ribitylamino)uracil butanedionetransferase | 4--1-D-Ribitylamino-5-aminouracil + 3-4-dihydroxy-2-butanone4-phosphate <-> 2 H2O + Phosphate + H+ + 6-7-Dimethyl-8--1-D-ribityllumazine | cytosol | 2.5.1.78 | A4G25_RS00670 | -
6,7-Dimethyl-8-(1-D-ribityl)lumazine:6,7-dimethyl-8-(1-D-ribityl)lumazine 2,3-butanediyltransferase | H+ + 2 6-7-Dimethyl-8--1-D-ribityllumazine -> Riboflavin + 4--1-D-Ribitylamino-5-aminouracil | cytosol | 2.5.1.9 | A4G25_RS00660 | -
ATP:riboflavin 5'-phosphotransferase | ATP + Riboflavin <-> ADP + FMN + H+ | cytosol | 2.7.1.26 | A4G25_RS02875 | -
ATP:FMN adenylyltransferase | ATP + FMN -> PPi + FAD | cytosol | 2.7.7.2 | A4G25_RS02875 | -
GTP 7,8-8,9-dihydrolase (diphosphate-forming) | 3 H2O + GTP -> PPi + Formate + 3 H+ + 2,5-Diamino-6-(5'-phosphoribosylamino)-4-pyrimidineone | cytosol | 3.5.4.25 | A4G25_RS00665 | -
2,5-Diamino-6-hydroxy-4-(5-phosphoribosylamino)-pyrimidine 2-aminohydrolase | H2O + H+ + 2,5-Diamino-6-(5'-phosphoribosylamino)-4-pyrimidineone -> NH3 + 5-Amino-6--5-phosphoribosylaminouracil | cytosol | 3.5.4.26 | A4G25_RS00655 | -
5-amino-6-(5-phosphoribitylamino)uracil:NADP+ 1'-oxidoreductase | NADP + 5-Amino-6--5-phosphoribitylaminouracil <-> NADPH + H+ + 5-Amino-6--5-phosphoribosylaminouracil | cytosol | 1.1.1.193 | A4G25_RS00655 | -
pyrimidine phosphatase | H2O + 5-Amino-6--5-phosphoribitylaminouracil -> Phosphate + 4--1-D-Ribitylamino-5-aminouracil | cytosol | 3.1.3.-, 3.1.3.104 | - | -

Genes: A4G25_RS00665, A4G25_RS02875, A4G25_RS00670, A4G25_RS00660, A4G25_RS00655

Subsystem: Riboflavin metabolism